SRR9205543.asm1 (Gibbons-Lab/2021_microbiome_course_data): Alginate biosynthesis
Organism: an organism or community that the file does not name
4 reactions and 2 genes.
The model file names no subsystems; reactions are grouped by the subsystem or pathway that their identifiers have in BiGG, VMH, KEGG or MetaCyc, so a group may be only a fragment of its pathway.

1. GDP mannose 6 dehydrogenase
   GDP-D-mannose + H2O + 2 NAD+ → GDP D mannuronate + 3 H+ + 2 NADH  (cytosol)
   Genes: k141_15_164

2. Prealginate biosynthesis from KT2440
   5 GDP D mannuronate [cytosol] + H2O [cytosol] → 5 GDP [cytosol] + 5 H+ [periplasm] + Prealginate KT2440 beta 1 4 linked copolymers of beta D mannuronic acid 5 units [periplasm]

3. O Acetylation of Alginate  5 units   acetyl coa dependent
   5 Acetyl-CoA [cytosol] + Prealginate KT2440 beta 1 4 linked copolymers of beta D mannuronic acid 5 units [periplasm] → Alginate 5 units of D mannuronate completelly acetylated [periplasm] + 5 CoA [cytosol]
   Genes: k141_65_1

4. Alginate secretion  AlgE dependent
   Alginate 5 units of D mannuronate completelly acetylated [periplasm] → Alginate 5 units of D mannuronate completelly acetylated [extracellular space]